Pathway: Purine metabolism - Novosphingobium sp. P6W
KEGG pathway nov00230
Organism: Novosphingobium sp. P6W (Prokaryotes > Bacteria > Alphaproteobacteria > Novosphingobium)
Derived from the reference map by orthology, which does not show that the pathway is active here.
Class: Metabolism > Nucleotide metabolism

## De novo purine biosynthesis, PRPP + glutamine => IMP (module M00048, complete in this genome)
(1) 5-Phospho-alpha-D-ribose 1-diphosphate + L-Glutamine => 5-Phosphoribosylamine. 5-Phosphoribosylamine + Diphosphate + L-Glutamate <=> L-Glutamine + 5-Phospho-alpha-D-ribose 1-diphosphate + H2O (R01072, EC 2.4.2.14). Catalysed by amidophosphoribosyltransferase: TQ38_011685.
(2) 5-Phosphoribosylamine => 5'-Phosphoribosylglycinamide. ATP + 5-Phosphoribosylamine + Glycine <=> ADP + Orthophosphate + 5'-Phosphoribosylglycinamide (R04144, EC 6.3.4.13). Catalysed by phosphoribosylamine---glycine ligase: TQ38_000345.
(3) 5'-Phosphoribosylglycinamide => 5'-Phosphoribosyl-N-formylglycinamide. 10-Formyltetrahydrofolate + 5'-Phosphoribosylglycinamide <=> Tetrahydrofolate + 5'-Phosphoribosyl-N-formylglycinamide (R04325, EC 2.1.2.2). Catalysed by phosphoribosylglycinamide formyltransferase 1: TQ38_007280.
(4) 5'-Phosphoribosyl-N-formylglycinamide => 2-(Formamido)-N1-(5'-phosphoribosyl)acetamidine. ATP + 5'-Phosphoribosyl-N-formylglycinamide + L-Glutamine + H2O <=> ADP + Orthophosphate + 2-(Formamido)-N1-(5'-phosphoribosyl)acetamidine + L-Glutamate (R04463, EC 6.3.5.3). Catalysed by phosphoribosylformylglycinamidine synthase subunit PurS: TQ38_007320; phosphoribosylformylglycinamidine synthase subunit PurQ / glutaminase: TQ38_007325; phosphoribosylformylglycinamidine synthase subunit PurL: TQ38_010160.
(5) 2-(Formamido)-N1-(5'-phosphoribosyl)acetamidine => Aminoimidazole ribotide. ATP + 2-(Formamido)-N1-(5'-phosphoribosyl)acetamidine <=> ADP + Orthophosphate + Aminoimidazole ribotide (R04208, EC 6.3.3.1). Catalysed by phosphoribosylformylglycinamidine cyclo-ligase: TQ38_007285.
(6) Aminoimidazole ribotide => 5-Carboxyamino-1-(5-phospho-D-ribosyl)imidazole. ATP + Aminoimidazole ribotide + HCO3- <=> ADP + Orthophosphate + 5-Carboxyamino-1-(5-phospho-D-ribosyl)imidazole (R07404, EC 6.3.4.18). Catalysed by 5-(carboxyamino)imidazole ribonucleotide synthase: TQ38_000835.
(7) 5-Carboxyamino-1-(5-phospho-D-ribosyl)imidazole <=> 1-(5-Phospho-D-ribosyl)-5-amino-4-imidazolecarboxylate (R07405, EC 5.4.99.18). Catalysed by 5-(carboxyamino)imidazole ribonucleotide mutase: purE (TQ38_000840).
(8) 1-(5-Phospho-D-ribosyl)-5-amino-4-imidazolecarboxylate <=> 1-(5'-Phosphoribosyl)-5-amino-4-(N-succinocarboxamide)-imidazole. ATP + 1-(5-Phospho-D-ribosyl)-5-amino-4-imidazolecarboxylate + L-Aspartate <=> ADP + Orthophosphate + 1-(5'-Phosphoribosyl)-5-amino-4-(N-succinocarboxamide)-imidazole (R04591, EC 6.3.2.6). Catalysed by phosphoribosylaminoimidazole-succinocarboxamide synthase: TQ38_011095.
(9) 1-(5'-Phosphoribosyl)-5-amino-4-(N-succinocarboxamide)-imidazole <=> 1-(5'-Phosphoribosyl)-5-amino-4-imidazolecarboxamide. 1-(5'-Phosphoribosyl)-5-amino-4-(N-succinocarboxamide)-imidazole <=> Fumarate + 1-(5'-Phosphoribosyl)-5-amino-4-imidazolecarboxamide (R04559, EC 4.3.2.2). Catalysed by adenylosuccinate lyase: TQ38_012330.
(10) 1-(5'-Phosphoribosyl)-5-amino-4-imidazolecarboxamide => 1-(5'-Phosphoribosyl)-5-formamido-4-imidazolecarboxamide. 10-Formyltetrahydrofolate + 1-(5'-Phosphoribosyl)-5-amino-4-imidazolecarboxamide <=> Tetrahydrofolate + 1-(5'-Phosphoribosyl)-5-formamido-4-imidazolecarboxamide (R04560, EC 2.1.2.3). Catalysed by phosphoribosylaminoimidazolecarboxamide formyltransferase / IMP cyclohydrolase: purH (TQ38_016460).
(11) 1-(5'-Phosphoribosyl)-5-formamido-4-imidazolecarboxamide <=> IMP. IMP + H2O <=> 1-(5'-Phosphoribosyl)-5-formamido-4-imidazolecarboxamide (R01127, EC 3.5.4.10). Catalysed by phosphoribosylaminoimidazolecarboxamide formyltransferase / IMP cyclohydrolase: purH.

## Adenine ribonucleotide degradation, AMP => Urate (module M00958, complete in this genome)
(1) AMP => IMP. Reaction R00181. No gene is listed for this step.
(2) IMP => Inosine. IMP + H2O <=> Inosine + Orthophosphate (R01126, EC 3.1.3.5). Catalysed by 5'-nucleotidase: TQ38_015615; 5'/3'-nucleotidase: TQ38_006145.
(3) From the substrate of step 1: AMP => Adenosine. AMP + H2O <=> Adenosine + Orthophosphate (R00183, EC 3.1.3.5). Catalysed by 5'-nucleotidase: TQ38_015615; 5'/3'-nucleotidase: TQ38_006145.
(4) Adenosine => Inosine. Adenosine + H2O <=> Inosine + Ammonia (R01560, EC 3.5.4.4). Catalysed by adenosine deaminase: add (TQ38_004740), TQ38_013265; purine-nucleoside/S-methyl-5'-thioadenosine phosphorylase / adenosine deaminase: pgeF (TQ38_016380).
(5) Inosine <=> Hypoxanthine. Inosine + Orthophosphate <=> Hypoxanthine + alpha-D-Ribose 1-phosphate (R01863, EC 2.4.2.1). Catalysed by purine-nucleoside/S-methyl-5'-thioadenosine phosphorylase / adenosine deaminase: pgeF.
(6) Hypoxanthine => Xanthine. Hypoxanthine + NAD+ + H2O <=> Xanthine + NADH + H+ (R01768, EC 1.17.1.4). Catalysed by xanthine dehydrogenase YagR molybdenum-binding subunit: TQ38_004935, TQ38_012825; xanthine dehydrogenase YagS FAD-binding subunit: TQ38_004930, TQ38_012830; xanthine dehydrogenase small subunit: xdhA (TQ38_012750); xanthine dehydrogenase large subunit: xdhB (TQ38_012745); xanthine dehydrogenase YagT iron-sulfur-binding subunit: TQ38_004925, TQ38_012835.
(7) Xanthine => Urate. Xanthine + NAD+ + H2O <=> Urate + NADH + H+ (R02103, EC 1.17.1.4). Catalysed by xanthine dehydrogenase YagR molybdenum-binding subunit: TQ38_004935, TQ38_012825; xanthine dehydrogenase YagS FAD-binding subunit: TQ38_004930, TQ38_012830; xanthine dehydrogenase small subunit: xdhA; xanthine dehydrogenase large subunit: xdhB; xanthine dehydrogenase YagT iron-sulfur-binding subunit: TQ38_004925, TQ38_012835.

## Guanine ribonucleotide biosynthesis, IMP => GDP,GTP (module M00050, complete in this genome)
(1) IMP => Xanthosine 5'-phosphate. IMP + NAD+ + H2O <=> Xanthosine 5'-phosphate + NADH + H+ (R01130, EC 1.1.1.205). Catalysed by IMP dehydrogenase: TQ38_010625.
(2) Xanthosine 5'-phosphate => GMP. ATP + Xanthosine 5'-phosphate + Ammonia <=> AMP + Diphosphate + GMP (R01230, EC 6.3.5.2). Catalysed by GMP synthase (glutamine-hydrolysing): TQ38_007840, TQ38_015390. Alternatively: ATP + Xanthosine 5'-phosphate + L-Glutamine + H2O <=> AMP + Diphosphate + GMP + L-Glutamate (R01231, EC 6.3.5.2). Catalysed by GMP synthase (glutamine-hydrolysing): TQ38_007840, TQ38_015390.
(3) GMP <=> GDP. ATP + GMP <=> ADP + GDP (R00332, EC 2.7.4.8). Catalysed by guanylate kinase: TQ38_014480.
(4) GDP <=> GTP. ATP + GDP <=> ADP + GTP (R00330, EC 2.7.4.6). Catalysed by nucleoside-diphosphate kinase: TQ38_007270.

## Adenine ribonucleotide biosynthesis, IMP => ADP,ATP (module M00049, complete in this genome)
(1) IMP => N6-(1,2-Dicarboxyethyl)-AMP. GTP + IMP + L-Aspartate <=> GDP + Orthophosphate + N6-(1,2-Dicarboxyethyl)-AMP (R01135, EC 6.3.4.4). Catalysed by adenylosuccinate synthase: TQ38_012600.
(2) N6-(1,2-Dicarboxyethyl)-AMP => AMP. N6-(1,2-Dicarboxyethyl)-AMP <=> Fumarate + AMP (R01083, EC 4.3.2.2). Catalysed by adenylosuccinate lyase: TQ38_012330.
(3) AMP <=> ADP. ATP + AMP <=> 2 ADP (R00127, EC 2.7.4.3). Catalysed by adenylate kinase: TQ38_013425.
(4) ADP <=> ATP. ATP + NDP <=> ADP + Nucleoside triphosphate (R00331, EC 2.7.4.6). Catalysed by nucleoside-diphosphate kinase: TQ38_007270.

## Deoxyribonucleotide biosynthesis, ADP/GDP/CDP/UDP => dATP/dGTP/dCTP/dUTP (module M00053, complete in this genome)
(1) ADP => dADP. dADP + Thioredoxin disulfide + H2O <=> Thioredoxin + ADP (R02017, EC 1.17.4.1). Catalysed by ribonucleoside-diphosphate reductase alpha chain: TQ38_015330, TQ38_017580; ribonucleoside-diphosphate reductase beta chain: TQ38_014555.
(2) dADP <=> dATP. ATP + dADP <=> ADP + dATP (R01137, EC 2.7.4.6). Catalysed by nucleoside-diphosphate kinase: TQ38_007270.
(3) New starting compound: GDP => dGDP. dGDP + Thioredoxin disulfide + H2O <=> GDP + Thioredoxin (R02019, EC 1.17.4.1). Catalysed by ribonucleoside-diphosphate reductase alpha chain: TQ38_015330, TQ38_017580; ribonucleoside-diphosphate reductase beta chain: TQ38_014555.
(4) dGDP <=> dGTP. ATP + dGDP <=> ADP + dGTP (R01857, EC 2.7.4.6). Catalysed by nucleoside-diphosphate kinase: TQ38_007270.
(5) New starting compound: CDP => dCDP. dCDP + Thioredoxin disulfide + H2O <=> Thioredoxin + CDP (R02024, EC 1.17.4.1). Catalysed by ribonucleoside-diphosphate reductase alpha chain: TQ38_015330, TQ38_017580; ribonucleoside-diphosphate reductase beta chain: TQ38_014555.
(6) dCDP => dCTP. ATP + dCDP <=> ADP + dCTP (R02326, EC 2.7.4.6). Catalysed by nucleoside-diphosphate kinase: TQ38_007270.
(7) New starting compound: UDP => dUDP. dUDP + Thioredoxin disulfide + H2O <=> Thioredoxin + UDP (R02018, EC 1.17.4.1). Catalysed by ribonucleoside-diphosphate reductase alpha chain: TQ38_015330, TQ38_017580; ribonucleoside-diphosphate reductase beta chain: TQ38_014555.
(8) dUDP => dUTP. ATP + dUDP <=> ADP + dUTP (R02331, EC 2.7.4.6). Catalysed by nucleoside-diphosphate kinase: TQ38_007270.

## Guanine ribonucleotide degradation, GMP => Urate (module M00959, complete in this genome)
(1) GMP => Guanosine. GMP + H2O <=> Guanosine + Orthophosphate (R01227, EC 3.1.3.5). Catalysed by 5'-nucleotidase: TQ38_015615; 5'/3'-nucleotidase: TQ38_006145.
(2) Guanosine <=> Guanine. Guanosine + Orthophosphate <=> Guanine + alpha-D-Ribose 1-phosphate (R02147, EC 2.4.2.1). Catalysed by purine-nucleoside/S-methyl-5'-thioadenosine phosphorylase / adenosine deaminase: pgeF.
(3) Guanine => Xanthine. Guanine + H2O <=> Xanthine + Ammonia (R01676, EC 3.5.4.3). Catalysed by guanine deaminase: guaD (TQ38_012735).
(4) Xanthine => Urate. Reaction R02103 (TQ38_004935, TQ38_012825, TQ38_004930, TQ38_012830, xdhA, xdhB, TQ38_004925, TQ38_012835), as in step 7 of module M00958.

## Purine degradation, xanthine => urea (module M00546, partly present)
(1) Xanthine => Urate. Reaction R02103 (TQ38_004935, TQ38_012825, TQ38_004930, TQ38_012830, xdhA, xdhB, TQ38_004925, TQ38_012835), as in step 7 of module M00958.
(2) Urate => 5-Hydroxyisourate. Urate + NADH + H+ + Oxygen <=> 5-Hydroxyisourate + NAD+ + H2O (R09514, EC 1.14.13.113). Catalysed by FAD-dependent urate hydroxylase: TQ38_012760.
(3) 5-Hydroxyisourate => 5-Hydroxy-2-oxo-4-ureido-2,5-dihydro-1H-imidazole-5-carboxylate. 5-Hydroxyisourate + H2O <=> 5-Hydroxy-2-oxo-4-ureido-2,5-dihydro-1H-imidazole-5-carboxylate (R06601, EC 3.5.2.17). Catalysed by 5-hydroxyisourate hydrolase: uraH (TQ38_012755).
(4) 5-Hydroxy-2-oxo-4-ureido-2,5-dihydro-1H-imidazole-5-carboxylate => (S)-Allantoin. 5-Hydroxy-2-oxo-4-ureido-2,5-dihydro-1H-imidazole-5-carboxylate <=> (S)-Allantoin + CO2 (R06604, EC 4.1.1.97). Catalysed by 2-oxo-4-hydroxy-4-carboxy-5-ureidoimidazoline decarboxylase: uraD (TQ38_012765).
(5) (S)-Allantoin <=> Allantoate. (S)-Allantoin + H2O <=> Allantoate (R02425, EC 3.5.2.5). Catalysed by allantoinase: puuE (TQ38_012775).
(6) Allantoate <=> Urea. Reaction R02422. No gene is listed for this step.

## Further reactions
  D-Ribose 5-phosphate => 5-Phospho-alpha-D-ribose 1-diphosphate. ATP + D-Ribose 5-phosphate <=> AMP + 5-Phospho-alpha-D-ribose 1-diphosphate (R01049, EC 2.7.6.1). Catalysed by ribose-phosphate pyrophosphokinase: TQ38_016165.
  1-(5'-Phosphoribosyl)-5-amino-4-imidazolecarboxamide <=> 5-Amino-4-imidazolecarboxyamide. 1-(5'-Phosphoribosyl)-5-amino-4-imidazolecarboxamide + Diphosphate <=> 5-Amino-4-imidazolecarboxyamide + 5-Phospho-alpha-D-ribose 1-diphosphate (R04378, EC 2.4.2.7). Catalysed by adenine phosphoribosyltransferase: TQ38_016360.
  AMP => Adenine. AMP + H2O <=> Adenine + D-Ribose 5-phosphate (R00182, EC 3.2.2.4). Catalysed by AMP nucleosidase: TQ38_007135.
  Adenine => Hypoxanthine. Adenine + H2O <=> Hypoxanthine + Ammonia (R01244, EC 3.5.4.2). Catalysed by adenine deaminase: add (TQ38_008430), TQ38_012730.
  dAMP <=> dADP. ATP + dAMP <=> ADP + dADP (R01547, EC 2.7.4.3). Catalysed by adenylate kinase: TQ38_013425.
  dAMP <=> Deoxyadenosine. dAMP + H2O <=> Deoxyadenosine + Orthophosphate (R02088, EC 3.1.3.5). Catalysed by 5'-nucleotidase: TQ38_015615; 5'/3'-nucleotidase: TQ38_006145.
  Deoxyadenosine => Deoxyinosine. Deoxyadenosine + H2O <=> Deoxyinosine + Ammonia (R02556, EC 3.5.4.4). Catalysed by adenosine deaminase: add, TQ38_013265.
  AMP <=> Adenine. AMP + Diphosphate <=> Adenine + 5-Phospho-alpha-D-ribose 1-diphosphate (R00190, EC 2.4.2.7). Catalysed by adenine phosphoribosyltransferase: TQ38_016360.
  Adenosine <=> Adenine. Adenosine + Orthophosphate <=> Adenine + alpha-D-Ribose 1-phosphate (R01561, EC 2.4.2.1). Catalysed by purine-nucleoside/S-methyl-5'-thioadenosine phosphorylase / adenosine deaminase: pgeF.
  Xanthosine 5'-phosphate => Xanthosine. Xanthosine 5'-phosphate + H2O <=> Xanthosine + Orthophosphate (R02719, EC 3.1.3.5). Catalysed by 5'-nucleotidase: TQ38_015615; 5'/3'-nucleotidase: TQ38_006145.
  Allantoate => (S)-Ureidoglycine. Allantoate + H2O <=> (S)-Ureidoglycine + Ammonia + CO2 (R02423, EC 3.5.3.9). Catalysed by allantoate deiminase: TQ38_012785.
  (S)-Ureidoglycolate <=> Urea + Glyoxylate. (S)-Ureidoglycolate <=> Glyoxylate + Urea (R00776, EC 4.3.2.3). Catalysed by ureidoglycolate lyase: TQ38_023270; ureidoglycolate lyase: TQ38_019190.
  Oxamate => Oxalate + Ammonia. Oxamate + H2O <=> Oxalate + Ammonia (R11617, EC 3.5.1.126). Catalysed by oxamate amidohydrolase: TQ38_012790.
  (S)-Ureidoglycine => Glycine + Oxalureate. (S)-Ureidoglycine + Glyoxylate <=> Glycine + Oxalureate (R10908, EC 2.6.1.112). Catalysed by (S)-ureidoglycine---glyoxylate transaminase: TQ38_012780.
  ATP => AMP. ATP + H2O <=> AMP + Diphosphate (R00087, EC 3.6.1.9). Catalysed by nucleoside triphosphate diphosphatase: TQ38_009430.
  ATP => 3',5'-Cyclic AMP. ATP <=> 3',5'-Cyclic AMP + Diphosphate (R00089, EC 4.6.1.1). Catalysed by adenylate cyclase: TQ38_018280.
  dGTP => dGMP. dGTP + H2O <=> dGMP + Diphosphate (R01855, EC 3.6.1.-). Catalysed by XTP/dITP diphosphohydrolase: TQ38_004745, rdgB (TQ38_009705).
  dGMP <=> Deoxyguanosine. dGMP + H2O <=> Deoxyguanosine + Orthophosphate (R01968, EC 3.1.3.5). Catalysed by 5'-nucleotidase: TQ38_015615; 5'/3'-nucleotidase: TQ38_006145.
  dGMP <=> dGDP. ATP + dGMP <=> ADP + dGDP (R02090, EC 2.7.4.8). Catalysed by guanylate kinase: TQ38_014480.
  N6-Succino-2-amino-2'-deoxyadenylate => dZMP. N6-Succino-2-amino-2'-deoxyadenylate <=> dZMP + Fumarate (R12851, EC 4.3.2.2). Catalysed by adenylosuccinate lyase: TQ38_012330.
  dZMP => dZDP. dZMP + ATP <=> dZDP + ADP (R12852, EC 2.7.4.8). Catalysed by guanylate kinase: TQ38_014480.
  dZDP => dZTP. dZDP + ATP <=> dZTP + ADP (R12853, EC 2.7.4.6). Catalysed by nucleoside-diphosphate kinase: TQ38_007270.
  dGTP => Deoxyguanosine. dGTP + H2O <=> Deoxyguanosine + Triphosphate (R01856, EC 3.1.5.1). Catalysed by dGTPase: TQ38_007565, TQ38_010265.
  GTP => GMP. GTP + H2O <=> GMP + Diphosphate (R00426, EC 3.6.1.9). Catalysed by nucleoside triphosphate diphosphatase: TQ38_009430.
  GTP => Guanosine 3'-diphosphate 5'-triphosphate. ATP + GTP <=> AMP + Guanosine 3'-diphosphate 5'-triphosphate (R00429, EC 2.7.6.5). Catalysed by GTP diphosphokinase / guanosine-3',5'-bis(diphosphate) 3'-diphosphatase: TQ38_014350.
  Guanosine 3'-diphosphate 5'-triphosphate <=> Guanosine 3',5'-bis(diphosphate). Guanosine 3'-diphosphate 5'-triphosphate + H2O <=> Guanosine 3',5'-bis(diphosphate) + Orthophosphate (R03409, EC 3.6.1.11, 3.6.1.40). Catalysed by exopolyphosphatase / guanosine-5'-triphosphate,3'-diphosphate pyrophosphatase: TQ38_001625, TQ38_013975.
  Guanosine 3',5'-bis(diphosphate) <=> GDP. Guanosine 3',5'-bis(diphosphate) + H2O <=> GDP + Diphosphate (R00336, EC 3.1.7.2). Catalysed by GTP diphosphokinase / guanosine-3',5'-bis(diphosphate) 3'-diphosphatase: TQ38_014350.
  GTP => 3',5'-Cyclic GMP. GTP <=> 3',5'-Cyclic GMP + Diphosphate (R00434, EC 4.6.1.1). Catalysed by adenylate cyclase: TQ38_018280.
  IDP <=> ITP. ATP + IDP <=> ADP + ITP (R00722, EC 2.7.4.6). Catalysed by nucleoside-diphosphate kinase: TQ38_007270.
  ITP => IMP. ITP + H2O <=> IMP + Diphosphate (R00720, EC 3.6.1.66). Catalysed by XTP/dITP diphosphohydrolase: TQ38_004745, rdgB; nucleoside triphosphate diphosphatase: TQ38_009430.
  ADP-ribose => D-Ribose 5-phosphate. ADP-ribose + H2O <=> AMP + D-Ribose 5-phosphate (R01054, EC 3.6.1.13, 3.6.1.-). Catalysed by ADP-ribose diphosphatase: TQ38_006915.
  alpha-D-Ribose 1-phosphate <=> D-Ribose 5-phosphate (R01057, EC 5.4.2.2). Catalysed by phosphoglucomutase: TQ38_011385.
  XTP => Xanthosine 5'-phosphate. XTP + H2O <=> Xanthosine 5'-phosphate + Diphosphate (R02720, EC 3.6.1.66). Catalysed by XTP/dITP diphosphohydrolase: TQ38_004745, rdgB.
  dIDP <=> dITP. ATP + dIDP <=> ADP + dITP (R03530, EC 2.7.4.6). Catalysed by nucleoside-diphosphate kinase: TQ38_007270.
  dITP => 2'-Deoxyinosine 5'-phosphate. dITP + H2O <=> 2'-Deoxyinosine 5'-phosphate + Diphosphate (R03531, EC 3.6.1.66). Catalysed by XTP/dITP diphosphohydrolase: TQ38_004745, rdgB.
  3'-AMP => Adenosine. 3'-AMP + H2O <=> Adenosine + Orthophosphate (R01562, EC 3.1.3.6). Catalysed by 5'/3'-nucleotidase: TQ38_006145.
  Guanosine 3'-phosphate => Guanosine. Guanosine 3'-phosphate + H2O <=> Guanosine + Orthophosphate (R02148, EC 3.1.3.6). Catalysed by 5'/3'-nucleotidase: TQ38_006145.
  Sulfate => Adenylyl sulfate. ATP + Sulfate <=> Diphosphate + Adenylyl sulfate (R00529, EC 2.7.7.4). Catalysed by bifunctional enzyme CysN/CysC: TQ38_010810; sulfate adenylyltransferase subunit 2: TQ38_010815.
  Adenylyl sulfate => 3'-Phosphoadenylyl sulfate. ATP + Adenylyl sulfate <=> ADP + 3'-Phosphoadenylyl sulfate (R00509, EC 2.7.1.25). Catalysed by bifunctional enzyme CysN/CysC: TQ38_010810.

## Compounds on the reference map, across all species
ATP; ADP; CO2; Ammonia; AMP; GDP; Glycine; DNA; GTP; RNA; Glyoxylate; 3'-Phosphoadenylyl sulfate; Adenosine 3',5'-bisphosphate; Sulfate; L-Glutamine; ITP; Urea; IDP; D-Ribose 5-phosphate; 5-Phospho-alpha-D-ribose 1-diphosphate; IMP; dATP; GMP; Adenine; Carbamoyl phosphate; dADP; Oxalate; Adenosine; Adenylyl sulfate; Guanine; Hypoxanthine; dGTP; HCO3-; Inosine; ADP-ribose; Deoxyguanosine; dAMP; dGDP; dGMP; Urate; Xanthine; Guanosine; Allantoate; Deoxyadenosine; 3',5'-Cyclic AMP; (S)-Ureidoglycolate; alpha-D-Ribose 1-phosphate; Xanthosine 5'-phosphate; XTP; Oxalureate; 3',5'-Cyclic GMP; Guanosine 3',5'-bis(diphosphate); P1,P4-Bis(5'-adenosyl)tetraphosphate; P1,P4-Bis(5'-guanosyl) tetraphosphate; dIDP; dITP; 3'-AMP; Oxamate; Xanthosine; (S)-Ureidoglycine; (R)(-)-Allantoin; (S)-Allantoin; 2',3'-Cyclic AMP; N-Formiminoglycine; 5-Phosphoribosylamine; Aminoimidazole ribotide; Adenosine tetraphosphate; Inosine 5'-tetraphosphate; N6-(1,2-Dicarboxyethyl)-AMP; 5'-Phosphoribosylglycinamide; 5-Amino-4-imidazolecarboxyamide; 5'-Phosphoribosyl-N-formylglycinamide; P1,P4-Bis(5'-xanthosyl) tetraphosphate; Guanosine 3'-diphosphate 5'-triphosphate; 2-(Formamido)-N1-(5'-phosphoribosyl)acetamidine; 1-(5'-Phosphoribosyl)-5-amino-4-imidazolecarboxamide; 1-(5'-Phosphoribosyl)-5-formamido-4-imidazolecarboxamide; 1-(5-Phospho-D-ribosyl)-5-amino-4-imidazolecarboxylate; 1-(5'-Phosphoribosyl)-5-amino-4-(N-succinocarboxamide)-imidazole; 5-Aminoimidazole; Deoxyinosine; Urate-3-ribonucleoside; 5-Ureido-4-imidazole carboxylate; 5-Amino-4-imidazole carboxylate; Acetyl adenylate; Guanosine 3'-phosphate; 2',3'-Cyclic GMP; Imidazolone; 2'-Deoxyinosine 5'-phosphate; P1,P3-Bis(5'-adenosyl) triphosphate; 5'-Benzoylphosphoadenosine; 5'-Butyrylphosphoinosine; 5-Hydroxyisourate; 5-Hydroxy-2-oxo-4-ureido-2,5-dihydro-1H-imidazole-5-carboxylate; 5-Carboxyamino-1-(5-phospho-D-ribosyl)imidazole; N6-Succino-2-amino-2'-deoxyadenylate; dZMP; dZDP; dZTP; 8-Hydroxyadenine; 2,8-Dihydroxyadenine

## Modules complete in this genome
  De novo purine biosynthesis, PRPP + glutamine => IMP (M00048)
  Adenine ribonucleotide biosynthesis, IMP => ADP,ATP (M00049)
  Guanine ribonucleotide biosynthesis, IMP => GDP,GTP (M00050)
  Deoxyribonucleotide biosynthesis, ADP/GDP/CDP/UDP => dATP/dGTP/dCTP/dUTP (M00053)
  PRPP biosynthesis, ribose-5P => PRPP (M00005)
  Guanine ribonucleotide degradation, GMP => Urate (M00959)
  Adenine ribonucleotide degradation, AMP => Urate (M00958)

## Related pathways
  Pentose phosphate pathway; Arginine biosynthesis; Alanine, aspartate and glutamate metabolism; Glycine, serine and threonine metabolism; Histidine metabolism; Glyoxylate and dicarboxylate metabolism; Thiamine metabolism; Riboflavin metabolism; Folate biosynthesis
